One subsystem of AGORA2 Enterococcus faecium UAA716, a genome-scale metabolic model of Enterococcus faecium UAA716, version 2.01: 29 reactions and 41 genes.

reaction | equation | compartment | EC | gene rule | PMID
6-phospho-beta-glucosidase | Water + Salicin 6-phosphate -> 2-(Hydroxymethyl)phenol + D-Glucose 6-phosphate | cytosol | 3.2.1.86 | SK1_RS07010 or SK1_RS15375 or SK1_RS05150 or SK1_RS05930 or SK1_RS05925 or SK1_RS05165 | -
alpha-D-Glucose 6-phosphate ketol-isomerase | D-Glucose 6-phosphate <-> beta-D-glucose 6-phosphate | cytosol | 5.3.1.9 | SK1_RS10105 | -
beta-D-Glucose 6-phosphate ketol-isomerase | beta-D-glucose 6-phosphate <-> D-Fructose 6-phosphate | cytosol | 5.3.1.9 | SK1_RS10105 | -
Phosphofructokinase | ATP + D-Fructose 6-phosphate -> ADP + D-Fructose 1,6-bisphosphate + proton | cytosol | 2.7.1.11 | 1157455.3.1776_22.peg | -
Fructose-Bisphosphate Aldolase | D-Fructose 1,6-bisphosphate <-> Dihydroxyacetone phosphate + Glyceraldehyde 3-phosphate | cytosol | 4.1.2.13 | 1157455.3.1982_5.peg or 1157455.3.369_5.peg or 1157455.3.914_4.peg | -
Triose-Phosphate Isomerase | Dihydroxyacetone phosphate <-> Glyceraldehyde 3-phosphate | cytosol | 5.3.1.1 | 1157455.3.2451_45.peg | -
Glyceraldehyde-3-Phosphate Dehydrogenase | Glyceraldehyde 3-phosphate + Nicotinamide adenine dinucleotide + hydrogenphosphate <-> 3-Phospho-D-glyceroyl phosphate + proton + Nicotinamide adenine dinucleotide - reduced | cytosol | 1.2.1.12, 1.2.1.59 | 1157455.3.1509_11.peg or 1157455.3.2453_11.peg | -
Phosphoglycerate Kinase | 3-Phospho-D-glycerate + ATP <-> 3-Phospho-D-glyceroyl phosphate + ADP | cytosol | 2.7.2.3 | 1157455.3.2452_30.peg | -
Fructose-Bisphosphatase | D-Fructose 1,6-bisphosphate + Water -> D-Fructose 6-phosphate + hydrogenphosphate | cytosol | 3.1.3.11 | 1157455.3.2482_9.peg | -
Glucose-6-Phosphate Isomerase | D-Glucose 6-phosphate <-> D-Fructose 6-phosphate | cytosol | 5.3.1.9 | 1157455.3.1013_27.peg | -
phosphoglucomutase | beta D-Glucose 1-phosphate <-> beta-D-glucose 6-phosphate | cytosol | 5.4.2.2 | SK1_RS05340 or SK1_RS14880 or SK1_RS08035 or SK1_RS06930 | -
Phosphoglucomutase | D-Glucose 1-phosphate <-> D-Glucose 6-phosphate | cytosol | 5.4.2.2, 5.4.2.5, 5.4.2.8 | SK1_RS05915 | -
Salicin 6 phosphate glucohydrolase | Water + Salicin 6-phosphate -> 2-(Hydroxymethyl)phenol + beta-D-glucose 6-phosphate | cytosol | 3.2.1.86 | SK1_RS05925 or SK1_RS05930 or SK1_RS05165 or SK1_RS05150 or SK1_RS07010 or SK1_RS15375 | -
Arbutin 6-phosphate glucohydrolase | Arbutin 6-phosphate + Water -> D-Glucose 6-phosphate + Hydroquinone | cytosol | 3.2.1.86 | SK1_RS05150 or SK1_RS05930 or SK1_RS05165 or SK1_RS05925 or SK1_RS07010 or SK1_RS15375 | -
Arbutin 6-phosphate glucohydrolase | Arbutin 6-phosphate + Water -> beta-D-glucose 6-phosphate + Hydroquinone | cytosol | 3.2.1.86 | SK1_RS05150 or SK1_RS05930 or SK1_RS05165 or SK1_RS05925 or SK1_RS15375 or SK1_RS07010 | -
Acetyl Coenzyme A Synthetase | Acetate + ATP + Coenzyme A -> Acetyl-CoA + AMP + Diphosphate | cytosol | 6.2.1.1 | - | -
pyruvate dehydrogenase (dihydrolipoamide) reversible | S-Acetyldihydrolipoamide + Coenzyme A <-> Acetyl-CoA + dihydrolipoamide | cytosol | 2.3.1.12 | SK1_RS12760 | -
pyruvate dehydrogenase (dihydrolipoamide dehydrogenase) | dihydrolipoamide + Nicotinamide adenine dinucleotide -> proton + lipoamide + Nicotinamide adenine dinucleotide - reduced | cytosol | 1.8.1.4 | SK1_RS12755 or SK1_RS07630 | -
alcohol dehydrogenase (ethanol) | Ethanol + Nicotinamide adenine dinucleotide <-> Acetaldehyde + proton + Nicotinamide adenine dinucleotide - reduced | cytosol | 1.1.1.1, 1.1.1.71 | SK1_RS04415 or SK1_RS17300 | -
6-phospho-beta-glucosidase | 6-Phospho-beta-D-glucosyl-(1,4)-D-glucose + Water -> D-Glucose 6-phosphate + D-glucose | cytosol | 3.2.1.86 | SK1_RS15375 or SK1_RS07010 or SK1_RS05150 or SK1_RS05925 or SK1_RS05930 or SK1_RS05165 | -
aldose 1-epimerase (glucose), reversible | beta D-glucose <-> D-glucose | cytosol | 5.1.3.3 | SK1_RS05335 or SK1_RS05490 or SK1_RS07525 | -
Hexokinase (D-Glucose:ATP) | ATP + D-glucose -> ADP + D-Glucose 6-phosphate + proton | cytosol | 2.7.1.1, 2.7.1.2 | SK1_RS10460 | -
Enolase | D-Glycerate 2-phosphate <-> Water + Phosphoenolpyruvate | cytosol | 4.2.1.11 | 1157455.3.2450_3.peg | -
Pyruvate Kinase | ADP + proton + Phosphoenolpyruvate -> ATP + Pyruvate | cytosol | 2.7.1.40 | 1157455.3.1775_36.peg | -
L-Lactate Dehydrogenase | L-lactate + Nicotinamide adenine dinucleotide <-> proton + Nicotinamide adenine dinucleotide - reduced + Pyruvate | cytosol | 1.1.1.27 | SK1_RS08510 or SK1_RS12025 | -
fructose-1-phosphate kinase | ATP + D-Fructose 1-phosphate -> ADP + D-Fructose 1,6-bisphosphate + proton | cytosol | 2.7.1.56 | (SK1_RS10900 or SK1_RS04750) and SK1_RS04750 | -
ATPD-glucose 6-phosphotransferase | ATP + beta D-glucose -> ADP + beta-D-glucose 6-phosphate + proton | cytosol | 2.7.1.1 | SK1_RS10460 | -
Phosphofructokinase | ATP + D-Tagatose 6-phosphate -> ADP + proton + D-Tagatose 1,6-biphosphate | cytosol | 2.7.1.11 | ((SK1_RS04750 or SK1_RS10900) and SK1_RS04750) or SK1_RS13785 | -
Phosphoglycerate Mutase | D-Glycerate 2-phosphate <-> 3-Phospho-D-glycerate | cytosol | 5.4.2.1, 5.4.2.11, 5.4.2.12 | 1157455.3.1230_33.peg or 1157455.3.2571_33.peg or 1157455.3.60_33.peg | -

Genes: SK1_RS07010, SK1_RS15375, SK1_RS05150, SK1_RS05930, SK1_RS05925, SK1_RS05165, SK1_RS04415, SK1_RS17300, 1157455.3.2450_3.peg, 1157455.3.1982_5.peg, 1157455.3.369_5.peg, 1157455.3.914_4.peg, 1157455.3.2482_9.peg, SK1_RS10900, SK1_RS04750, SK1_RS10105, SK1_RS05335, SK1_RS05490, SK1_RS07525, 1157455.3.1509_11.peg, 1157455.3.2453_11.peg, SK1_RS10460, SK1_RS08510, SK1_RS12025, SK1_RS12760, SK1_RS12755, SK1_RS07630, 1157455.3.1776_22.peg, SK1_RS13785, 1157455.3.1013_27.peg, 1157455.3.2452_30.peg, 1157455.3.1230_33.peg, 1157455.3.2571_33.peg, 1157455.3.60_33.peg, SK1_RS05915, SK1_RS05340, SK1_RS14880, SK1_RS08035, SK1_RS06930, 1157455.3.1775_36.peg, 1157455.3.2451_45.peg

Subsystem: Glycolysis/gluconeogenesis